MetaCyc:flavin biosynthesis I (bacteria and plants) in an organism or community that the file does not name
Subsystem of Model Exported from COBRA Toolbox (emilpaulitz/PCM), a genome-scale metabolic model of an organism or community that the file does not name. It holds 5 reactions and 1 gene.

- 4 H2O, water + Guanosine triphosphate ⇌ 2 Orthophosphate + Formate + H+, proton + 2,5-Diamino-6-(5-phospho-D-ribosylamino)pyrimidin-4(3H)-one in the chloroplast. GTP 7,8-8,9-dihydrolase (diphosphate-forming) (EC 3.5.4.25), encoded by AXG93_2402s1330.
- H2O, water + 5-Amino-6-(5'-phospho-D-ribitylamino)uracil ⇌ Orthophosphate + 2 H+, proton + 5-Amino-6-(1-D-ribitylamino)uracil in the chloroplast. 5-amino-6-(5-phospho-D-ribitylamino)uracil phosphohydrolase (EC 3.1.3.104), no gene assigned.
- H2O, water + H+, proton + 2,5-Diamino-6-(5-phospho-D-ribosylamino)pyrimidin-4(3H)-one → Ammonia + 5-Amino-6-(5'-phosphoribosylamino)uracil in the chloroplast. diaminohydroxyphosphoribosylaminopyrimidine deaminase; 3.5.4.26, no gene assigned.
- NADPH + H+, proton + 5-Amino-6-(5'-phosphoribosylamino)uracil → NADP+ + 5-Amino-6-(5'-phospho-D-ribitylamino)uracil in the chloroplast. aminodioxyphosphoribosylaminopyrimidine reductase; 1.1.1.193, no gene assigned.
- 2 6,7-Dimethyl-8-(D-ribityl)lumazine → 5-Amino-6-(1-D-ribitylamino)uracil + Riboflavin in the chloroplast. riboflavin synthase; 2.5.1.9, no gene assigned.